One subsystem of Nostoc_sp__PCC_7107_net_KBase_model (jackmeersman/ComputationalBiologyResearch), a genome-scale metabolic model of Nostoc sp. PCC 7107: 5 reactions and 5 genes.
The model file names no subsystems; reactions are grouped by the subsystem or pathway that their identifiers have in BiGG, VMH, KEGG or MetaCyc, so a group may be only a fragment of its pathway.

- H+ + L-Tyrosine → CO2 + Tyramine in the cytosol_0. L tyrosine carboxy lyase tyramine forming (EC 4.1.1.25, 4.1.1.28), encoded by kb|g.26316.CDS.4944 or kb|g.26316.CDS.5351.
- H2O + O2 + Tyramine → NH3 + H2O2 + 4-Hydroxyphenylacetaldehyde in the cytosol_0. Tyramine:oxygen oxidoreductase(deaminating)(flavin-containing) (EC 1.4.3.21, 1.4.3.4, 1.4.3.6), encoded by kb|g.26316.CDS.2862.
- H+ + L-Dopa ⇌ CO2 + Dopamine in the cytosol_0. 3 4 Dihydroxy L phenylalanine carboxy lyase (EC 4.1.1.25, 4.1.1.28), encoded by kb|g.26316.CDS.4944 or kb|g.26316.CDS.5351.
- H+ + 5-Carboxy-2-oxohept-3-enedioate → CO2 + 2-Hydroxyhepta-2,4-dienedioate in the cytosol_0. 5-Oxopent-3-ene-1,2,5-tricarboxylate carboxy-lyase (EC 4.1.1.68), encoded by kb|g.26316.CDS.2142.
- NAD + 3,4-Dihydroxyphenylethyleneglycol ⇌ NADH + H+ + 3,4-Dihydroxymandelaldehyde in the cytosol_0. 3,4-Dihydroxyphenylethyleneglycol:NAD+ oxidoreductase (EC 1.1.1.1), encoded by kb|g.26316.CDS.5570.

Subsystem: Tyrosine metabolism